One subsystem of Lactobacillus sp. HMSC075D02 (Tjmoutinho/Lactobacillus), a genome-scale metabolic model of Lactobacillus sp. HMSC075D02: 10 reactions and 20 genes.
The model file names no subsystems; reactions are grouped by the subsystem or pathway that their identifiers have in BiGG, VMH, KEGG or MetaCyc, so a group may be only a fragment of its pathway.

reaction | equation | compartment | EC | gene rule | PMID
(R)-Lactate:ferricytochrome-c 2-oxidoreductase | 2 Cytochrome c3+ + D-Lactate <=> Pyruvate + 2 H+ + 2 Cytochrome c2+ | cytosol | 1.1.2.4 | 1739469_._3_._peg_._105 or 1739469_._3_._peg_._3097 or 1739469_._3_._peg_._7 | -
Pyruvate:oxygen 2-oxidoreductase (phosphorylating) | O2 + Phosphate + Pyruvate + H+ => CO2 + H2O2 + Acetylphosphate | cytosol | 1.2.3.3 | 1739469_._3_._peg_._2589 or 1739469_._3_._peg_._3113 | -
(R)-Lactate:NAD+ oxidoreductase | NAD + D-Lactate <=> NADH + Pyruvate + H+ | cytosol | 1.1.1.28 | (1739469_._3_._peg_._105 or 1739469_._3_._peg_._3097 or 1739469_._3_._peg_._7) or (1739469_._3_._peg_._105 or 1739469_._3_._peg_._3097 or 1739469_._3_._peg_._7) | -
(S)-Lactate:ferricytochrome-c 2-oxidoreductase | 2 Cytochrome c3+ + L-Lactate <=> Pyruvate + 2 H+ + 2 Cytochrome c2+ | cytosol | 1.1.2.3 | 1739469_._3_._peg_._1178 or 1739469_._3_._peg_._1481 or 1739469_._3_._peg_._2241 or 1739469_._3_._peg_._2846 | -
ATP:pyruvate,phosphate phosphotransferase | ATP + Phosphate + Pyruvate <=> PPi + AMP + Phosphoenolpyruvate + 2 H+ | cytosol | 2.7.9.1 | 1739469_._3_._peg_._1087 | -
Acetyl-CoA:formate C-acetyltransferase | Acetyl-CoA + Formate <=> CoA + Pyruvate | cytosol | 2.3.1.54 | 1739469_._3_._peg_._1384 or 1739469_._3_._peg_._1383 | -
oxaloacetate carboxy-lyase (pyruvate-forming) | Oxaloacetate + H+ => CO2 + Pyruvate | cytosol | 1.1.1.38, 1.1.1.40, 4.1.1.112 | 1739469_._3_._peg_._1296 or 1739469_._3_._peg_._1305 or 1739469_._3_._peg_._1304 or 1739469_._3_._peg_._1801 | -
(S)-malate:NAD+ oxidoreductase (decarboxylating) | NAD + L-Malate => NADH + CO2 + Pyruvate | cytosol | 1.1.1.38, 1.1.1.39 | 1739469_._3_._peg_._2077 | -
(S)-Malate:NADP+ oxidoreductase(oxaloacetate-decarboxylating) | NADP + L-Malate => NADPH + CO2 + Pyruvate | cytosol | 1.1.1.40 | 1739469_._3_._peg_._3045 | -
(S)-lactate acetaldehyde-lyase (formate-forming) | L-Lactate <=> Formate + Acetaldehyde | cytosol | 4.1.2.36 | 1739469_._3_._peg_._1970 or 1739469_._3_._peg_._2785 | -

Genes: 1739469_._3_._peg_._2589, 1739469_._3_._peg_._3113, 1739469_._3_._peg_._105, 1739469_._3_._peg_._3097, 1739469_._3_._peg_._7, 1739469_._3_._peg_._1296, 1739469_._3_._peg_._1305, 1739469_._3_._peg_._1304, 1739469_._3_._peg_._1801, 1739469_._3_._peg_._1178, 1739469_._3_._peg_._1481, 1739469_._3_._peg_._2241, 1739469_._3_._peg_._2846, 1739469_._3_._peg_._1087, 1739469_._3_._peg_._2077, 1739469_._3_._peg_._3045, 1739469_._3_._peg_._1970, 1739469_._3_._peg_._2785, 1739469_._3_._peg_._1384, 1739469_._3_._peg_._1383

Subsystem: Pyruvate metabolism